Reactions with no subsystem in an organism or community that the file does not name (part 2 of 2)
Subsystem of iCTH665 (maranasgroup/iCTH669), a genome-scale metabolic model of an organism or community that the file does not name. It holds 66 reactions and 119 genes.

reaction | equation | compartment | EC | gene rule | PMID
Glucosyl-lipoteichoic acid synthesis | 24 CDPglycerol_c + 0.001 diglucosyl-1,2 diacylglycerol + 24 UDP glucose c → 24 CMP_c + 0.001 glucose substituted lipoteichoic acid + 72 H plus c + 24 UDP_c | cytosol | - | GenBank_sulfatase_Clo1313_2059 or GenBank_sulfatase_Clo1313_2170 | -
CDP-diacylglycerol-serine O-phosphatidyltransferase | 0.001 cpd11427_c + L Serine c ⇌ CMP_c + 0.001 L-1-phosphatidylserine | cytosol | 2.7.8.8 | - | -
Phosphatidylserine decarboxylase | H plus c + 0.001 L-1-phosphatidylserine → CO2_c + 0.001 phosphatidylethanolamine | cytosol | - | - | -
CTP,CTP,ATP:tRNA cytidylyl,cytidylyl,adenylyltransferase | ATP_c + 2 CTP_c + 3 H plus c + cpd28576_c → 3 PPi_c + cpd28600_c | cytosol | 2.7.7.72 | GenBank_polynucleotide_adenylyltransferase/metal_dependent_phosphohydrolase_Clo1313_0859 or GenBank_CBS_domain_containing_protein_Clo1313_1539 | -
GTP:GTP guanylyltransferase | 2 GTP_c ⇌ cdiGMP_c + 2 PPi_c | cytosol | 2.7.7.65 | GenBank_diguanylate_cyclase_with_GAF_sensor_Clo1313_2852 or GenBank_response_regulator_receiver_modulated_diguanylate_cyclase_Clo1313_2478 or GenBank_diguanylate_cyclase_Clo1313_1339 or GenBank_diguanylate_cyclase_and_metal_dependent_phosphohydrolase_Clo1313_1956 or GenBank_diguanylate_cyclase_and_metal_dependent_phosphohydrolase_Clo1313_2091 or GenBank_diguanylate_cyclase_and_metal_dependent_phosphohydrolase_Clo1313_2103 | -
CTP:tRNA cytidylyltransferase | CTP_c + 2 H plus c + trnacyt → 6 H2O_c + PPi_c + trnacc | cytosol | 2.7.7.72 | GenBank_polynucleotide_adenylyltransferase/metal_dependent_phosphohydrolase_Clo1313_0859 or GenBank_CBS_domain_containing_protein_Clo1313_1539 | -
C. therm biomass objective function for cellulose grown cultures, neucleic acid synthesis | 0.0269389 dATP_c + 0.0160814 dCTP_c + 0.0141142 dGTP_c + 0.0277426 TTP_c + 0.0422611 CTP_c + 0.0371285 GTP_c + 0.0658497 UTP_c + 0.23861 H2O_c + 0.299626 ATP_c → 0.26339 AMP_c + 0.502 H plus c + 0.502 PPi_c + biomass sub-pseudometabolite, neucleic acid component | cytosol | - | GenBank_glycoside_hydrolase_family_9_Clo1313_1396 or GenBank_Carbohydrate_binding_family_6_Clo1313_2856 or GenBank_cellulosome_anchoring_protein_cohesin_region_Clo1313_0627 or GenBank_glycoside_hydrolase_family_9_Clo1313_1809 or GenBank_glycoside_hydrolase_family_9_Clo1313_1788 or GenBank_glycoside_hydrolase_family_11_Clo1313_0521 or GenBank_Dockerin_type_1_Clo1313_2202 or GenBank_glycoside_hydrolase_family_8_Clo1313_1960 or GenBank_glycoside_hydrolase_family_9_Clo1313_2189 or GenBank_Dockerin_type_1_Clo1313_1587 or GenBank_cellulosome_anchoring_protein_cohesin_region_Clo1313_0628 or GenBank_glycoside_hydrolase_family_9_Clo1313_1603 or GenBank_glycoside_hydrolase_family_5_Clo1313_1425 or GenBank_Dockerin_type_1_Clo1313_0851 or GenBank_glycoside_hydrolase_family_48_Clo1313_2747 or GenBank_glycoside_hydrolase_family_9_Clo1313_1477 or GenBank_Dockerin_type_1_Clo1313_0399 or GenBank_cellulosome_anchoring_protein_cohesin_region_Clo1313_1487 or GenBank_cellulosome_anchoring_protein_cohesin_region_Clo1313_0629 or GenBank_glycoside_hydrolase_family_18_Clo1313_1959 or GenBank_glycoside_hydrolase_family_9_Clo1313_0400 or GenBank_glycoside_hydrolase_family_9_Clo1313_1694 or GenBank_glycoside_hydrolase_family_5_Clo1313_1701 or GenBank_glycoside_hydrolase_family_9_Clo1313_1808 or GenBank_glycoside_hydrolase_family_16_Clo1313_2022 or GenBank_glycoside_hydrolase_family_10_Clo1313_2530 or GenBank_glycoside_hydrolase_family_9_Clo1313_1955 or GenBank_glycosyl_hydrolase_53_domain_protein_Clo1313_0849 or GenBank_glycoside_hydrolase_family_10_Clo1313_2635 or GenBank_glycoside_hydrolase_family_5_Clo1313_1816 or GenBank_glycoside_hydrolase_family_5_Clo1313_0413 or GenBank_glycoside_hydrolase_family_9_Clo1313_1659 or GenBank_glycoside_hydrolase_family_9_Clo1313_1604 or GenBank_coagulation_factor_5/8_type_domain_protein_Clo1313_1398 or GenBank_glycoside_hydrolase_family_9_Clo1313_0350 or GenBank_Dockerin_type_1_Clo1313_0135 or GenBank_glycoside_hydrolase_family_10_Clo1313_0177 or GenBank_glycoside_hydrolase_family_9_Clo1313_0349 or GenBank_Glucan_endo__1,3__beta__D__glucosidase_Clo1313_0397 or GenBank_Dockerin_type_1_Clo1313_0420 or GenBank_glycoside_hydrolase_family_18_Clo1313_0436 or GenBank_Dockerin_type_1_Clo1313_0685 or GenBank_Dockerin_type_1_Clo1313_1300 or GenBank_glycoside_hydrolase_family_10_Clo1313_1305 or GenBank_glycoside_hydrolase_family_81_Clo1313_1564 or GenBank_glycoside_hydrolase_family_13_domain_protein_Clo1313_1588 or GenBank_Dockerin_type_1_Clo1313_1786 or GenBank_type_3a_cellulose__binding_domain_protein_Clo1313_1817 or GenBank_glycoside_hydrolase_family_3_domain_protein_Clo1313_1904 or GenBank_type_3a_cellulose__binding_domain_protein_Clo1313_1958 or GenBank_type_3a_cellulose__binding_domain_protein_Clo1313_1962 or GenBank_Spore_coat_protein_CotH_Clo1313_1990 or GenBank_Dockerin_type_1_Clo1313_2122 or GenBank_type_3a_cellulose__binding_domain_protein_Clo1313_2173 or GenBank_Spore_coat_protein_CotH_Clo1313_2188 or GenBank_glycoside_hydrolase_family_5_Clo1313_2233 or GenBank_glycoside_hydrolase_15__related_protein_Clo1313_2460 or GenBank_Dockerin_type_1_Clo1313_2564 or GenBank_Dockerin_type_1_Clo1313_2693 or GenBank_glycoside_hydrolase_family_10_Clo1313_2777 or GenBank_Carbohydrate_binding_family_6_Clo1313_2793 or GenBank_glycoside_hydrolase_family_43_Clo1313_2794 or GenBank_glycoside_hydrolase_family_5_Clo1313_2805 or GenBank_glucosyl_hydrolase_family_protein_Clo1313_2826 or GenBank_Dockerin_type_1_Clo1313_2944 or GenBank_DNA__directed_RNA_polymerase,_beta_subunit_Clo1313_0313 or GenBank_DNA__directed_RNA_polymerase,_beta'_subunit_Clo1313_0314 or GenBank_DNA__directed_RNA_polymerase,_alpha_subunit_Clo1313_0474 or GenBank_DNA__directed_RNA_polymerase,_omega_subunit_Clo1313_0942 | -
ATP:tRNA adenylyltransferase | ATP_c + 6 H2O_c + trnacc + H plus c → PPi_c + cpd28600_c | cytosol | 2.7.7.72 | GenBank_polynucleotide_adenylyltransferase/metal_dependent_phosphohydrolase_Clo1313_0859 or GenBank_CBS_domain_containing_protein_Clo1313_1539 | -
Bidirectional [NiFe] Hydrogenase (Fe-H2)2 | H plus c + NADH_c → hydrogen gas + NAD_c | cytosol | 1.12.1.3 | GenBank_biotin_and_thiamin_synthesis_associated_Clo1313_1571 or GenBank_small_GTP__binding_protein_Clo1313_2190 or GenBank_Radical_SAM_domain_protein_Clo1313_2531 or GenBank_hydrogenase,_Fe__only_Clo1313_0554 or GenBank_NADH_dehydrogenase_quinone_Clo1313_1882 or GenBank_ferredoxin_Clo1313_1883 or GenBank_hydrogenase,_Fe__only_Clo1313_1881 or GenBank_NADH__quinone_oxidoreductase,_E_subunit_Clo1313_1885 | -
Bifurcating Hydrogenase | 2 Reducedferredoxin_c + 3 H plus c + NADH_c → 2 Oxidizedferredoxin_c + 2 hydrogen gas + NAD_c | cytosol | 1.12.1.4 | GenBank_biotin_and_thiamin_synthesis_associated_Clo1313_1571 or GenBank_small_GTP__binding_protein_Clo1313_2190 or GenBank_Radical_SAM_domain_protein_Clo1313_2531 or GenBank_hydrogenase,_Fe__only_Clo1313_1791 or GenBank_NADH_dehydrogenase_quinone_Clo1313_1792 or GenBank_NADH_dehydrogenase_ubiquinone_24_kDa_subunit_Clo1313_1793 | -
Glucosyl DAG synthesis | 0.001 1 2 Diacyl sn glycerol c + 3 UDP glucose c ⇌ 6 H plus c + 0.001 triglucosyl-1,2 diacylglycerol + 3 UDP_c | cytosol | - | - | -
Isobutyryl-CoA reductase (NADH) | H plus c + Isobutyryl CoA c + NADH_c → 2 methylpropanal c + CoA_c + NAD_c | cytosol | 1.1.1.1, 1.2.1.57 | GenBank_iron__containing_alcohol_dehydrogenase_Clo1313_1798 | -
Isobutyryl-CoA reductase (NADPH) | H plus c + Isobutyryl CoA c + NADPH_c → 2 methylpropanal c + CoA_c + NADP_c | cytosol | 1.1.1.1, 1.2.1.57 | GenBank_iron__containing_alcohol_dehydrogenase_Clo1313_1798 | -
Aldehyde dehydrogenase propanal NAD | H plus c + NADH_c + Propanal_c → NAD_c + 1-propanol | cytosol | - | GenBank_hypothetical_protein_Clo1313_1805 | -
Aldehyde dehydrogenase propanal NADP | H plus c + NADPH_c + Propanal_c → NADP_c + 1-propanol | cytosol | - | GenBank_hypothetical_protein_Clo1313_1805 | -
Aldehyde dehydrogenase 2 methylbutanol NADP | 2 Methylbutanal c + H plus c + NADPH_c → 2 methyl 1 butanol c + NADP_c | cytosol | - | GenBank_hypothetical_protein_Clo1313_1805 | -
Aldehyde dehydrogenase isobutyl alcohol NAD | 3 Methylbutanal c + H plus c + NADH_c → Isoamyl alcohol c + NAD_c | cytosol | - | GenBank_hypothetical_protein_Clo1313_1805 | -
Fumarate reductase (NADH) | Fumarate_c + H plus c + NADH_c → NAD_c + Succinate_c | cytosol | - | - | -
GTP:formate 2'-oxidoreductase | GTP_c + Formate_c + H plus c → dGTP_c + CO2_c + H2O_c | cytosol | 1.1.98.6 | GenBank_anaerobic_ribonucleoside__triphosphate_reductase_Clo1313_1580 | -
N-Acetylmuramoyl-Ala amidohydrolase | N Acetylmuramoyl Ala c + H2O_c → N Acetylmuramate c + L Alanine c | cytosol | 3.5.1.28 | GenBank_spore_cortex__lytic_enzyme_Clo1313_0046 or GenBank_cell_wall_hydrolase/autolysin_Clo1313_1176 or GenBank_cell_wall_hydrolase/autolysin_Clo1313_2048 or GenBank_spore_cortex__lytic_enzyme_Clo1313_2624 or GenBank_cell_wall_hydrolase/autolysin_Clo1313_2477 or GenBank_cell_wall_hydrolase_SleB_Clo1313_3013 or GenBank_copper_amine_oxidase__like_domain__containing_protein_Clo1313_1986 or GenBank_N__acetylmuramoyl__L__alanine_amidase_family_2_Clo1313_2380 or GenBank_N__acetylmuramoyl__L__alanine_amidase_family_2_Clo1313_0370 or GenBank_cell_wall_hydrolase/autolysin_Clo1313_1198 | -
[unnamed] | 6 Hydroxycyclohex 1 enecarbonyl CoA c + H2O_c ⇌ 2,6-Dihydroxycyclohexane-1-carboxyl-CoA | cytosol | 4.2.1.- | GenBank_polysaccharide_biosynthesis_protein_CapD_Clo1313_2997 or GenBank_polysaccharide_biosynthesis_protein_CapD_Clo1313_0239 or GenBank_polysaccharide_biosynthesis_protein_CapD_Clo1313_2905 | -
Phosphatidylglycerophosphatase | H2O_c + 0.001 cpd11454_c → H plus c + 0.001 Phosphatidylglycerol_c + Phosphate_c | cytosol | 3.1.3.27 | - | -
ATP:formate 2'-oxidoreductase | ATP_c + Formate_c + H plus c → dATP_c + CO2_c + H2O_c | cytosol | 1.1.98.6 | GenBank_anaerobic_ribonucleoside__triphosphate_reductase_Clo1313_1580 | -
Alanyl-lipoteichoic acid synthesis | 24 D Alanine c + 24 ATP_c + 24 CDPglycerol_c + 0.001 diglucosyl-1,2 diacylglycerol + 24 H2O_c → 0.001 d-alanine substituted lipoteichoic acid + 24 AMP_c + 24 CMP_c + 24 H plus c + 24 PPi_c | cytosol | - | GenBank_sulfatase_Clo1313_2059 or GenBank_sulfatase_Clo1313_2170 | -
UTP:formate 2'-oxidoreductase | UTP_c + Formate_c + H plus c → dUTP_c + CO2_c + H2O_c | cytosol | 1.1.98.6 | GenBank_anaerobic_ribonucleoside__triphosphate_reductase_Clo1313_1580 | -
Alanyl Teichoic Acid Synthesis | 45 D Alanine c + 45 ATP_c + 45 CDPglycerol_c + 45 H2O_c + UDP N acetylglucosamine c + UDP N acetyl D mannosamine c → Alanyl-glycerol teichoic acid + 45 AMP_c + 45 CMP_c + 90 H plus c + 45 PPi_c + UDP_c + UMP_c | cytosol | - | GenBank_sulfatase_Clo1313_2059 or GenBank_sulfatase_Clo1313_2170 | -
CTP:formate 2'-oxidoreductase | CTP_c + Formate_c + H plus c → dCTP_c + CO2_c + H2O_c | cytosol | 1.1.98.6 | GenBank_anaerobic_ribonucleoside__triphosphate_reductase_Clo1313_1580 | -
Glucosyl Teichoic Acid Synthesis | 45 CDPglycerol_c + H2O_c + UDP N acetylglucosamine c + UDP N acetyl D mannosamine c + 45 UDP glucose c → 45 CMP_c + glycerol teichoic acid unlinked glucose substituted + 91 H plus c + 46 UDP_c + UMP_c | cytosol | - | GenBank_sulfatase_Clo1313_2059 or GenBank_sulfatase_Clo1313_2170 | -
Minor Teichoic Acid Synthesis | 30 H2O_c + 30 UDP N acetyl D galactosamine c + 30 UDP glucose c → 60 H plus c + minor teichoic acid (tcam, acetylgalactosamine glucose phosphate) + 30 UDP_c + 30 UMP_c | cytosol | - | GenBank_sulfatase_Clo1313_2059 or GenBank_sulfatase_Clo1313_2170 | -
2-iminobutanoate aminohydrolase | 2-Iminobutanoate + H2O_c → 2 Oxobutyrate c + NH3_c | cytosol | 3.5.99.10 | GenBank_endoribonuclease_L__PSP_Clo1313_0387 | -
2-iminopropanoate aminohydrolase | 2-Iminopropanoate + H2O_c → Pyruvate_c + NH3_c | cytosol | 3.5.99.10 | GenBank_endoribonuclease_L__PSP_Clo1313_0387 | -
2-Acetolactate pyruvate-lyase (carboxylating) | 2 Hydroxyethyl ThPP c + Pyruvate_c → ALCTT_c + TPP_c | cytosol | 2.2.1.6 | GenBank_acetolactate_synthase,_large_subunit,_biosynthetic_type_Clo1313_0099 or GenBank_acetolactate_synthase,_small_subunit_Clo1313_0100 or GenBank_acetolactate_synthase,_large_subunit,_biosynthetic_type_Clo1313_0305 | -
Phosphatidylglycerol Synthesis | ATP_c + L Lysine c + 0.001 Phosphatidylglycerol_c → AMP_c + 0.001 3-O-L-Lysyl-1-O-phosphatidylglycerol + 2 H plus c + PPi_c | cytosol | - | - | -
Glucosamino-lipoteichoic acid synthesis | 24 CDPglycerol_c + 0.001 diglucosyl-1,2 diacylglycerol + 24 UDP N acetylglucosamine c → 0.001 n-acetyl-d-glucosamine substituted lipoteichoic acid + 24 CMP_c + 72 H plus c + 24 UDP_c | cytosol | - | GenBank_sulfatase_Clo1313_2059 or GenBank_sulfatase_Clo1313_2170 | -
Lipoteichoic acid synthesis | 24 CDPglycerol_c + 0.001 diglucosyl-1,2 diacylglycerol → 24 CMP_c + 24 H plus c + 0.001 unsubstituted lipoteichoic acid | cytosol | - | GenBank_sulfatase_Clo1313_2059 or GenBank_sulfatase_Clo1313_2170 | -
CDP-Diacylglycerol Synthase | CTP_c + 0.001 cpd11422_c → 0.001 cpd11427_c + PPi_c | cytosol | 2.7.7.41 | GenBank_phosphatidate_cytidylyltransferase_Clo1313_1215 | -
GTP dependent Phosphoglycerate kinase | 1 3 Bisphospho D glycerate c + GDP_c → 3 Phosphoglycerate c + GTP_c | cytosol | 2.7.2.10 | GenBank_Phosphoglycerate_kinase_Clo1313_2094 | -
Peptidoglycan synthesis | Undecaprenyl diphospho N acetylmuramoyl N acetylglucosamine L ala D glu meso 2 6 diaminopimeloyl D ala D ala c → peptidoglycan + Bactoprenyl diphosphate c | cytosol | - | - | -
C. therm biomass objective function for cellulose grown cultures, glycogen component | 0.102616 peptidoglycan → biomass sub-pseudometabolite, glycogen component | cytosol | - | GenBank_glycoside_hydrolase_family_9_Clo1313_1396 or GenBank_Carbohydrate_binding_family_6_Clo1313_2856 or GenBank_cellulosome_anchoring_protein_cohesin_region_Clo1313_0627 or GenBank_glycoside_hydrolase_family_9_Clo1313_1809 or GenBank_glycoside_hydrolase_family_9_Clo1313_1788 or GenBank_glycoside_hydrolase_family_11_Clo1313_0521 or GenBank_Dockerin_type_1_Clo1313_2202 or GenBank_glycoside_hydrolase_family_8_Clo1313_1960 or GenBank_glycoside_hydrolase_family_9_Clo1313_2189 or GenBank_Dockerin_type_1_Clo1313_1587 or GenBank_cellulosome_anchoring_protein_cohesin_region_Clo1313_0628 or GenBank_glycoside_hydrolase_family_9_Clo1313_1603 or GenBank_glycoside_hydrolase_family_5_Clo1313_1425 or GenBank_Dockerin_type_1_Clo1313_0851 or GenBank_glycoside_hydrolase_family_48_Clo1313_2747 or GenBank_glycoside_hydrolase_family_9_Clo1313_1477 or GenBank_Dockerin_type_1_Clo1313_0399 or GenBank_cellulosome_anchoring_protein_cohesin_region_Clo1313_1487 or GenBank_cellulosome_anchoring_protein_cohesin_region_Clo1313_0629 or GenBank_glycoside_hydrolase_family_18_Clo1313_1959 or GenBank_glycoside_hydrolase_family_9_Clo1313_0400 or GenBank_glycoside_hydrolase_family_9_Clo1313_1694 or GenBank_glycoside_hydrolase_family_5_Clo1313_1701 or GenBank_glycoside_hydrolase_family_9_Clo1313_1808 or GenBank_glycoside_hydrolase_family_16_Clo1313_2022 or GenBank_glycoside_hydrolase_family_10_Clo1313_2530 or GenBank_glycoside_hydrolase_family_9_Clo1313_1955 or GenBank_glycosyl_hydrolase_53_domain_protein_Clo1313_0849 or GenBank_glycoside_hydrolase_family_10_Clo1313_2635 or GenBank_glycoside_hydrolase_family_5_Clo1313_1816 or GenBank_glycoside_hydrolase_family_5_Clo1313_0413 or GenBank_glycoside_hydrolase_family_9_Clo1313_1659 or GenBank_glycoside_hydrolase_family_9_Clo1313_1604 or GenBank_coagulation_factor_5/8_type_domain_protein_Clo1313_1398 or GenBank_glycoside_hydrolase_family_9_Clo1313_0350 or GenBank_Dockerin_type_1_Clo1313_0135 or GenBank_glycoside_hydrolase_family_10_Clo1313_0177 or GenBank_glycoside_hydrolase_family_9_Clo1313_0349 or GenBank_Glucan_endo__1,3__beta__D__glucosidase_Clo1313_0397 or GenBank_Dockerin_type_1_Clo1313_0420 or GenBank_glycoside_hydrolase_family_18_Clo1313_0436 or GenBank_Dockerin_type_1_Clo1313_0685 or GenBank_Dockerin_type_1_Clo1313_1300 or GenBank_glycoside_hydrolase_family_10_Clo1313_1305 or GenBank_glycoside_hydrolase_family_81_Clo1313_1564 or GenBank_glycoside_hydrolase_family_13_domain_protein_Clo1313_1588 or GenBank_Dockerin_type_1_Clo1313_1786 or GenBank_type_3a_cellulose__binding_domain_protein_Clo1313_1817 or GenBank_glycoside_hydrolase_family_3_domain_protein_Clo1313_1904 or GenBank_type_3a_cellulose__binding_domain_protein_Clo1313_1958 or GenBank_type_3a_cellulose__binding_domain_protein_Clo1313_1962 or GenBank_Spore_coat_protein_CotH_Clo1313_1990 or GenBank_Dockerin_type_1_Clo1313_2122 or GenBank_type_3a_cellulose__binding_domain_protein_Clo1313_2173 or GenBank_Spore_coat_protein_CotH_Clo1313_2188 or GenBank_glycoside_hydrolase_family_5_Clo1313_2233 or GenBank_glycoside_hydrolase_15__related_protein_Clo1313_2460 or GenBank_Dockerin_type_1_Clo1313_2564 or GenBank_Dockerin_type_1_Clo1313_2693 or GenBank_glycoside_hydrolase_family_10_Clo1313_2777 or GenBank_Carbohydrate_binding_family_6_Clo1313_2793 or GenBank_glycoside_hydrolase_family_43_Clo1313_2794 or GenBank_glycoside_hydrolase_family_5_Clo1313_2805 or GenBank_glucosyl_hydrolase_family_protein_Clo1313_2826 or GenBank_Dockerin_type_1_Clo1313_2944 | -
Glycerol Teichoic Acid Synthesis | 45 CDPglycerol_c + UDP N acetylglucosamine c + UDP N acetyl D mannosamine c → 45 CMP_c + glycerol teichoic acid unlinked unsubstituted + 46 H plus c + UDP_c + UMP_c | cytosol | - | GenBank_sulfatase_Clo1313_2059 or GenBank_sulfatase_Clo1313_2170 | -
Glucose equivalent conversion 3 | 3 Glucose equivalents → Cellotriose_e + 2 H2O_e | extracellular space | - | - | -
Glucose equivalent conversion 4 | 4 Glucose equivalents → Cellotetraose_e + 3 H2O_e | extracellular space | - | - | -
Glucose equivalent conversion 5 | 5 Glucose equivalents → Cellopentaose_e + 4 H2O_e | extracellular space | - | - | -
Glucose equivalent conversion 6 | 6 Glucose equivalents → Cellohexaose_e + 5 H2O_e | extracellular space | - | - | -